One subsystem of Oscillatoria-nigro-viridis (paromita98/RECONSTRUCTION-OF-GENOME-SCALE-METABOLIC-MODEL), a genome-scale metabolic model of an organism or community that the file does not name: 7 reactions and 4 genes.

1. hydrogen-carbonate:L-glutamine amido-ligase (ADP-forming, carbamate-phosphorylating), EC 6.3.5.5, 2.7.2.9
   H2O + 2 ATP + L-Glutamine + H2CO3 → Phosphate + 2 H+ + 2 ADP + L-Glutamate + Carbamoylphosphate  (cytosol)
   Genes: NC_019729_1_1273308_1276613 and NC_019729_1_3438880_3437783

2. Carbamoyl-phosphate:L-aspartate carbamoyltransferase, EC 2.1.3.2
   Carbamoylphosphate + L-Aspartate ⇌ Phosphate + H+ + N-Carbamoyl-L-aspartate  (cytosol)

3. (S)-Dihydroorotate amidohydrolase, EC 3.5.2.3
   H2O + S-Dihydroorotate ⇌ H+ + N-Carbamoyl-L-aspartate  (cytosol)
   Genes: NC_019729_1_837693_838946 or NC_019729_1_925070_926350

4. Orotidine-5'-phosphate:diphosphate phospho-alpha-D-ribosyl-transferase, EC 2.4.2.10
   PRPP + Orotate → PPi + H+ + Orotidylic acid  (cytosol)

5. orotidine-5'-phosphate carboxy-lyase (UMP-forming), EC 4.1.1.23
   H+ + Orotidylic acid → CO2 + UMP  (cytosol)

6. rxn07456, EC 6.3.5.5, 2.7.2.9
   NH3 + 2 ATP + H2CO3 → Phosphate + 2 H+ + 2 ADP + Carbamoylphosphate  (cytosol)
   Genes: NC_019729_1_1273308_1276613 and NC_019729_1_3438880_3437783

7. 5-fluorouridine monophosphate:diphosphate phospho-alpha-D-ribosyl-transferase, EC 2.4.2.10
   PRPP + 5-FU → PPi + 5-Fluorouridine monophosphate  (cytosol)

Subsystem: UMP biosynthesis III